Valine, leucine, and isoleucine metabolism in Klebsiella pneumoniae ATCC 25955
Subsystem of AGORA2 Klebsiella pneumoniae ATCC 25955, a genome-scale metabolic model of Klebsiella pneumoniae ATCC 25955, version 2.01. It holds 36 reactions and 53 genes.
Reactions are grouped by the subsystem they have in other AGORA2 strains.

reaction | equation | compartment | EC | gene rule | PMID
23DHMPO: (R)-2,3-Dihydroxy-3-methylpentanoate:NADP+ oxidoreductase | (R)-2,3-Dihydroxy-3-methylpentanoate + NADP+ ⇌ (R)-3-Hydroxy-3-methyl-2-oxopentanoate + H+ + NADPH | cytoplasm | 1.1.1.86 | WP_002883178.1 or K685_RS0109225 or K685_RS0109225 or WP_002883178.1 | -
2AHBUTI: (S)-2-Aceto-2-hydroxybutanoate isomerase | (S)-2-Aceto-2-hydroxybutanoate ⇌ (R)-3-Hydroxy-3-methyl-2-oxopentanoate | cytoplasm | 1.1.1.86, 5.4.99.3 | K685_RS0109225 or WP_002883178.1 or K685_RS0109225 or WP_002883178.1 | -
ACOADH2: acyl-CoA dehydrogenase (Isobutiryl-CoA) | 2 isobutyryl-CoA(4-) + O2 → 2 2-Methylprop-2-enoyl-CoA + 2 H2O | cytoplasm | 1.3.8.1 | K685_RS0124795 or K685_RS0121790 | -
AHCVL: L-2-aminohexanedioate:L-cysteine:L-valine ligase (AMP-forming, valine-inverting) | L-2-aminoadipate(1-) + 3 ATP + L-cysteine + H2O + L-valine ⇌ 3 AMP + delta(L-2-Aminoadipyl)-L-cysteinyl-D-valine + 3 H+ + 3 Diphosphate | cytoplasm | - | WP_002916600.1 | -
ALAM: (2S)-alpha-Leucine 2,3-aminomutase | L-leucine ⇌ (3R)-beta-Leucine | cytoplasm | - | K685_RS0115615 | -
DHAD1: dihydroxy-acid dehydratase (2,3-dihydroxy-3-methylbutanoate) | (R)-2,3-Dihydroxy-3-methylbutanoate → 3-methyl-2-oxobutanoate + H2O | cytoplasm | 4.2.1.9 | K685_RS0109240 or WP_002883173.1 | -
3MOBS: 3-methyl-2-oxobutanoate synthase | 3-Carboxy-3-hydroxy-4-methylpentanoate + CoA + H+ ⇌ 3-methyl-2-oxobutanoate + Acetyl-CoA + H2O | cytoplasm | 2.3.3.13, 4.1.3.12 | WP_004185353.1 or K685_RS0122125 or WP_023287248.1 or K685_RS0105905 | -
VALTA: Valine Transaminase | 2-Oxoglutarate + L-valine ⇌ 3-methyl-2-oxobutanoate + L-glutamate | cytoplasm | 2.6.1.42, 2.6.1.6 | K685_RS0109245 | -
VPAMTr: Valine-pyruvate aminotransferase, reversible | Pyruvate + L-valine ⇌ 3-methyl-2-oxobutanoate + L-alanine | cytoplasm | 2.6.1.66 | K685_RS0107400 | -
ILETA: Isoleucine Transaminase | 2-Oxoglutarate + L-isoleucine ⇌ 3-methyl-2-oxopentanoate + L-glutamate | cytoplasm | 2.6.1.42 | K685_RS0109245 | -
OIVD3: 2-oxoisovalerate dehydrogenase (acylating; 3-methyl-2-oxopentanoate) | 3-methyl-2-oxopentanoate + CoA + NAD+ → 2-methylbutanoyl-CoA(4-) + CO2 + NADH | cytoplasm | 1.2.1.25 | - | -
ACOAD20: (S)-2-methylbutanoyl-CoA:oxygen 2,3-oxidoreductase | 2 2-methylbutanoyl-CoA(4-) + O2 → 2 2-methylcrotonoyl-CoA(4-) + 2 H2O | cytoplasm | 1.3.8.1 | K685_RS0124795 or K685_RS0121790 | -
LEUTA: Leucine Transaminase | 2-Oxoglutarate + L-leucine ⇌ 4-methyl-2-oxopentanoate + L-glutamate | cytoplasm | 2.6.1.42, 2.6.1.6, 2.6.1.67 | K685_RS0109245 | -
OIVD1r: 2-oxoisovalerate dehydrogenase (acylating; 4-methyl-2-oxopentaoate) | 4-methyl-2-oxopentanoate + CoA + NAD+ ⇌ CO2 + Isovaleryl-CoA + NADH | cytoplasm | 1.2.1.25 | - | -
ACOAD8: 3-Methylbutanoyl-CoA:(acceptor) 2,3-oxidoreductase | FAD + Isovaleryl-CoA ⇌ 3-methylbut-2-enoyl-CoA(4-) + FADH2 | cytoplasm | 1.3.8.4 | WP_021441063.1 or K685_RS0120990 or K685_RS0121000 or WP_004223003.1 | -
DHAD2: Dihydroxy-acid dehydratase (2,3-dihydroxy-3-methylpentanoate) | (R)-2,3-Dihydroxy-3-methylpentanoate → 3-methyl-2-oxopentanoate + H2O | cytoplasm | 4.2.1.9 | WP_002883173.1 or K685_RS0109240 | -
HIBD: 3 hydroxyisobutyrate dehydrogenase | 3-hydroxy-2-methylpropanoate + NAD+ → 2-methyl-3-oxopropanoate + H+ + NADH | cytoplasm | 1.1.1.31 | WP_002903955.1 or K685_RS0115305 or WP_004891326.1 or K685_RS0108870 or WP_032428273.1 or K685_RS0100465 or WP_002903955.1 | -
MMSAD1: methylmalonate-semialdehyde dehydrogenase | 2-methyl-3-oxopropanoate + CoA + NAD+ → CO2 + NADH + Propanoyl-CoA | cytoplasm | 1.2.1.27 | K685_RS0112710 | -
IPMD2: (2R,3S)-3-methylmalate:NAD+ oxidoreductase | D-erythro-3-Methylmalate + NAD+ → 2-Oxobutanoate + CO2 + NADH | cytoplasm | - | WP_002888487.1 or K685_RS0105910 | -
ACHBPL: (S)-2-Aceto-2-hydroxybutanoate pyruvate-lyase (carboxylating) | 2-Oxobutanoate + Hydroxy ethyl Thiamin diphosphate ⇌ (S)-2-Aceto-2-hydroxybutanoate + Thiamine diphosphate | cytoplasm | 2.2.1.6 | ((K685_RS0101640 or K685_RS0109255 or K685_RS0105890) and (WP_002888536.1 or K685_RS0105885 or K685_RS0101645 or K685_RS0109250)) or WP_004200174.1 or WP_004173858.1 | -
ACLS_a: pyruvatethiamin diphosphate acetaldehydetransferase | H+ + Pyruvate + Thiamine diphosphate → CO2 + Hydroxy ethyl Thiamin diphosphate | cytoplasm | 2.2.1.6 | K685_RS0103010 or ((K685_RS0101640 or K685_RS0105890 or K685_RS0109255) and (K685_RS0101645 or K685_RS0105885 or K685_RS0109250 or WP_002888536.1)) or K685_RS0100440 or K685_RS0105700 or WP_004173858.1 or WP_004200174.1 or K685_RS0103010 | -
ACLS_b: 2-Acetolactate pyruvate-lyase (carboxylating) | (S)-2-Acetolactate + Thiamine diphosphate ⇌ Hydroxy ethyl Thiamin diphosphate + Pyruvate | cytoplasm | 2.2.1.6 | ((WP_002888536.1 or K685_RS0105885 or K685_RS0101645 or K685_RS0109250) and (K685_RS0101640 or K685_RS0105890 or K685_RS0109255)) or K685_RS0100440 or WP_004200174.1 or WP_004173858.1 | -
ACLS: acetolactate synthase | H+ + 2 Pyruvate → (S)-2-Acetolactate + CO2 | cytoplasm | 2.2.1.6 | WP_004200174.1 or WP_004173858.1 | -
ALACI: (S)-2-Acetolactate isomerase | (S)-2-Acetolactate ⇌ 2-Oxo-3-hydroxyisovalerate | cytoplasm | 5.4.99.3, 1.1.1.86 | K685_RS0109225 or WP_002883178.1 | -
KARA3: ketol-acid reductoisomerase (2,3-dihydroxy-3-methylbutanoate) | (R)-2,3-Dihydroxy-3-methylbutanoate + NADP+ ⇌ 2-Oxo-3-hydroxyisovalerate + H+ + NADPH | cytoplasm | 1.1.1.86 | K685_RS0109225 or WP_002883178.1 or K685_RS0109225 or WP_002883178.1 | -
KARA1: ketol-acid reductoisomerase (2,3-dihydroxy-3-methylbutanoate) | (R)-2,3-Dihydroxy-3-methylbutanoate + NADP+ ⇌ (S)-2-Acetolactate + H+ + NADPH | cytoplasm | 1.1.1.86 | WP_002883178.1 or K685_RS0109225 or WP_002883178.1 or K685_RS0109225 | -
LPAMS: Lipoamide synthase | S-Acetyldihydrolipoamide + Thiamine diphosphate → Hydroxy ethyl Thiamin diphosphate + lipoamide | cytoplasm | 1.2.4.1 | K685_RS0105700 | -
IPMDr: 3-isopropylmalate dehydrogenase (EC 1.1.1.85) | 3-Carboxy-2-hydroxy-4-methylpentanoate + NAD+ ⇌ 3-Carboxy-4-methyl-2-oxopentanoate + H+ + NADH | cytoplasm | 1.1.1.85 | WP_002888487.1 or K685_RS0105910 or WP_002888487.1 or K685_RS0105910 | -
OMCDC: 2-Oxo-4-methyl-3-carboxypentanoate decarboxylation | 3-Carboxy-4-methyl-2-oxopentanoate + H+ → 4-methyl-2-oxopentanoate + CO2 | cytoplasm | 1.1.1.85 | K685_RS0105910 or WP_002888487.1 | -
IPPMIa: 3-isopropylmalate dehydratase | 3-Carboxy-2-hydroxy-4-methylpentanoate ⇌ 2-Isopropylmaleate + H2O | cytoplasm | 4.2.1.33 | WP_002888481.1 or K685_RS0105920 or K685_RS0125555 or K685_RS0105915 or WP_021441196.1 or ((K685_RS0125555 or K685_RS0105920 or WP_002888481.1) and (K685_RS0105915 or WP_021441196.1)) | -
IPPMIb: 2-isopropylmalate hydratase | 2-Isopropylmaleate + H2O ⇌ 3-Carboxy-3-hydroxy-4-methylpentanoate | cytoplasm | 4.2.1.33 | K685_RS0125555 or K685_RS0105920 or WP_002888481.1 or WP_021441196.1 or K685_RS0105915 or ((K685_RS0125555 or WP_002888481.1 or K685_RS0105920) and (K685_RS0105915 or WP_021441196.1)) | -
MACCOAT: 2-Methylacetyl-CoA thiolase | 2-methylacetoacetyl-CoA(4-) + CoA → Acetyl-CoA + Propanoyl-CoA | cytoplasm | 2.3.1.16 | K685_RS0108875 or K685_RS0123165 or WP_004148393.1 or WP_004150456.1 or K685_RS0115300 or K685_RS0100470 | -
MMCOAHL: (2R,3S)-2-methylmalyl-CoA hydro-lyase (2-methylfumaryl-CoA-forming) | L-erythro-3-Methylmalyl-CoA ⇌ H2O + H+ + Mesaconyl-CoA | cytoplasm | - | K685_RS0115305 or K685_RS0108870 | -
MMSAD2: methylmalonate-semialdehyde dehydrogenase (propanol) | CoA + NAD+ + Propanal → H+ + NADH + Propanoyl-CoA | cytoplasm | 1.2.1.27 | K685_RS0123695 | -
MMSAD3: methylmalonate-semialdehyde dehydrogenase (malonic semialdehyde) | CoA + 3-oxopropanoate + NAD+ → Acetyl-CoA + CO2 + NADH | cytoplasm | 1.2.1.27 | K685_RS0112710 | -
OCOAT1: 3-oxoacid CoA-transferase (Succinyl-CoA: acetoacetate) | Acetoacetate + Succinyl-CoA → Acetoacetyl-CoA + Succinate | cytoplasm | 2.8.3.5 | K685_RS0100475 or K685_RS0100480 | -